# Streptomycin biosynthesis - Polaribacter sp. MED152
KEGG pathway pom00521
Organism: Polaribacter sp. MED152 (Prokaryotes > Bacteria > Bacteroidota > Polaribacter)
Genes are placed on KEGG's reference pathway by orthology. The organism may not use every step.
Class: Metabolism > Biosynthesis of other secondary metabolites

Streptomycin is an aminocyclitol-aminoglycoside antibiotic produced by Streptomyces griseus. Streptomycin consists of aminocyclitol (streptidine), 6-deoxyhexose (streptose), and N-methyl-L-glucosamine moieties, which are formed by independent biosynthetic pathways. All of the moieties are derived from D-glucose. The streptidine moiety is synthesized via myo-inositol, which is then oxidized at C-1 and transaminated to give scyllo-inosamine. After phosphorylation, the compound is transamidinated by arginine. The same procedure is repeated at the C-3 position. The streptose moiety is made from D-glucose via a dTDP-glucose pathway. The exact biosynthetic route for the N-methyl-L-glucosamine moiety is unknown, though the biosynthetic gene cluster have been proposed.

dTDP-L-Rha biosynthesis, Glc-1P => dTDP-L-Rha (module M00793, complete in this genome)
Step 1: D-Glucose 1-phosphate => dTDP-glucose. dTTP + D-Glucose 1-phosphate <=> Diphosphate + dTDP-glucose (R02328, EC 2.7.7.24). Catalysed by glucose-1-phosphate thymidylyltransferase: rmlA (MED152_10590), MED152_10675, MED152_04750.
Step 2: dTDP-glucose => dTDP-4-oxo-6-deoxy-D-glucose. dTDP-glucose <=> dTDP-4-oxo-6-deoxy-D-glucose + H2O (R06513, EC 4.2.1.46). Catalysed by dTDP-glucose 4,6-dehydratase: rfbB1 (MED152_10585).
Step 3: dTDP-4-oxo-6-deoxy-D-glucose <=> dTDP-4-dehydro-beta-L-rhamnose (R06514, EC 5.1.3.13). Catalysed by dTDP-4-dehydrorhamnose 3,5-epimerase: rfbC (MED152_10595).
Step 4: dTDP-4-dehydro-beta-L-rhamnose => dTDP-L-rhamnose. dTDP-L-rhamnose + NADP+ <=> dTDP-4-dehydro-beta-L-rhamnose + NADPH + H+ (R02777, EC 1.1.1.133). Catalysed by dTDP-4-dehydrorhamnose reductase: MED152_04885.

Further reactions
* D-Glucose 1-phosphate <=> D-Glucose 6-phosphate (R08639, EC 5.4.2.2). Catalysed by phosphoglucomutase: MED152_04050.

Modules complete in this genome
* dTDP-L-Rha biosynthesis, Glc-1P => dTDP-L-Rha (M00793)
